Nitrogen metabolism in Homo sapiens
Subsystem of ecModel_batch (SysBioChalmers/EnzymeConstrained_humanModels), a genome-scale metabolic model of Homo sapiens. It holds 14 reactions and 6 genes.

- CO2 + H2O -> pmet_HMR_5407 in the extracellular. (arm), encoded by CA12 or CA2 or CA9 or NAE1 or CA5B or CA13.
- pmet_HMR_5407 + 6.6138e-11 prot_O43570 -> carbonate in the extracellular. (No1), encoded by CA12.
- carbonate -> pmet_HMR_5407_REV in the extracellular. (reversible) (arm), encoded by CA12 or CA2 or CA9 or NAE1 or CA5B or CA13.
- 6.6138e-11 prot_O43570 + pmet_HMR_5407_REV -> CO2 + H2O in the extracellular. (reversible) (No1), encoded by CA12.
- 6.6138e-11 prot_P00918 + pmet_HMR_5407_REV -> CO2 + H2O in the extracellular. (reversible) (No2), encoded by CA2.
- 6.6138e-11 prot_Q16790 + pmet_HMR_5407_REV -> CO2 + H2O in the extracellular. (reversible) (No3), encoded by CA9.
- 6.6138e-11 prot_Q13564 + pmet_HMR_5407_REV -> CO2 + H2O in the extracellular. (reversible) (No4), encoded by NAE1.
- 6.6138e-11 prot_Q9Y2D0 + pmet_HMR_5407_REV -> CO2 + H2O in the extracellular. (reversible) (No5), encoded by CA5B.
- 6.6138e-11 prot_Q8N1Q1 + pmet_HMR_5407_REV -> CO2 + H2O in the extracellular. (reversible) (No6), encoded by CA13.
- pmet_HMR_5407 + 6.6138e-11 prot_P00918 -> carbonate in the extracellular. (No2), encoded by CA2.
- pmet_HMR_5407 + 6.6138e-11 prot_Q16790 -> carbonate in the extracellular. (No3), encoded by CA9.
- pmet_HMR_5407 + 6.6138e-11 prot_Q13564 -> carbonate in the extracellular. (No4), encoded by NAE1.
- 6.6138e-11 prot_Q9Y2D0 + pmet_HMR_5407 -> carbonate in the extracellular. (No5), encoded by CA5B.
- pmet_HMR_5407 + 6.6138e-11 prot_Q8N1Q1 -> carbonate in the extracellular. (No6), encoded by CA13.